Fatty acid oxidation in Acinetobacter pittii TG6411
Subsystem of AGORA2 Acinetobacter pittii TG6411, a genome-scale metabolic model of Acinetobacter pittii TG6411, version 2.01. It holds 20 reactions and 35 genes.

- Acetyl-CoA + Butanoyl-CoA ⇌ 3-Oxohexanoyl-CoA + CoA in the cytosol. acetyl-CoA C-acyltransferase (butanoyl-CoA) (r) (EC 2.3.1.16), encoded by (B801_RS0110235 or B801_RS0116390 or B801_RS0116345 or B801_RS0104690 or B801_RS0102745) or (B801_RS0116345 or B801_RS0106490 or WP_000930802.1 or B801_RS0110235 or WP_017399578.1 or WP_017399182.1 or WP_017385602.1 or B801_RS0104690 or B801_RS0102745 or WP_016802596.1 or B801_RS0116390 or B801_RS0104160 or WP_017398901.1).
- Acetyl-CoA + Hexanoyl-CoA (n-C6:0CoA) ⇌ 3-Oxooctanoyl-CoA + CoA in the cytosol. acetyl-CoA C-acyltransferase (hexanoyl-CoA) (r) (EC 2.3.1.16), encoded by B801_RS0116390 or B801_RS0110235 or B801_RS0102745 or B801_RS0104690 or B801_RS0116345.
- Acetyl-CoA + Octanoyl-CoA (n-C8:0CoA) ⇌ 3-Oxodecanoyl-CoA + CoA in the cytosol. acetyl-CoA C-acyltransferase (octanoyl-CoA) (r) (EC 2.3.1.16), encoded by B801_RS0110235 or B801_RS0116390 or B801_RS0116345 or B801_RS0104690 or B801_RS0102745.
- Acetyl-CoA + Decanoyl-CoA (n-C10:0CoA) ⇌ 3-Oxododecanoyl-CoA + CoA in the cytosol. acetyl-CoA C-acyltransferase (decanoyl-CoA) (r) (EC 2.3.1.16), encoded by B801_RS0104690 or B801_RS0102745 or B801_RS0116345 or B801_RS0116390 or B801_RS0110235.
- Acetyl-CoA + Dodecanoyl-CoA (n-C12:0CoA) ⇌ 3-Oxotetradecanoyl-CoA + CoA in the cytosol. acetyl-CoA C-acyltransferase (dodecanoyl-CoA) (r) (EC 2.3.1.16), encoded by B801_RS0104690 or B801_RS0102745 or B801_RS0116345 or B801_RS0116390 or B801_RS0110235.
- Acetyl-CoA + Tetradecanoyl-CoA (n-C14:0CoA) ⇌ 3-oxopalmitoyl-CoA(4-) + CoA in the cytosol. acetyl-CoA C-acyltransferase (tetradecanoyl-CoA) (r) (EC 2.3.1.16), encoded by B801_RS0116390 or B801_RS0110235 or B801_RS0102745 or B801_RS0104690 or B801_RS0116345.
- cis,cis-11,14-eicosadienoyl-CoA + H2O → CoA + Cis,Cis-11,14-Eicosadienoic Acid + H+ in the cytosol. Acylcoa Hydrolase, Cis, Cis-11, 14-Eicosadienoyl Coenzyme A, encoded by WP_000402510.1 or B801_RS0104075 or B801_RS0114460 or WP_017400075.1.
- (13Z,16Z)-Docosadi-13,16-enoyl-CoA + H2O ⇌ CoA + 13,16-Docosadienoic acid + 2 H+ in the cytosol. (13Z,16Z)-Docosadi-13,16-enoyl-CoA hydrolase, encoded by B801_RS0114460 or B801_RS0104075 or WP_000402510.1 or WP_017400075.1.
- H2O + Octanoyl-ACP (n-C8:0ACP) → acyl carrier protein + H+ + octanoate (n-C8:0) in the cytosol. fatty-acyl-ACP hydrolase (EC 3.1.2.21), encoded by B801_RS0104075 or B801_RS0114460 or WP_000402510.1 or WP_017400075.1.
- acyl carrier protein + Acetyl-CoA ⇌ Acetyl-ACP + CoA in the cytosol. Acetyl Coenzyme A Acp Transacylase (EC 2.3.1.38), encoded by (B801_RS0109075 and unknown gene) or WP_002118029.1.
- Decanoyl-ACP (n-C10:0ACP) + H2O ⇌ acyl carrier protein + caprate + H+ in the cytosol. fatty-acyl-ACP hydrolase, encoded by WP_017400075.1 or WP_000402510.1 or B801_RS0104075 or B801_RS0114460.
- acyl carrier protein + Malonyl-CoA ⇌ CoA + Malonyl-[acyl-carrier protein] in the cytosol. Malonyl Coenzyme A-Acp Transacylase (EC 2.3.1.85), encoded by B801_RS0106095 or WP_017399798.1 or B801_RS0112250.
- (S)-3-Hydroxyacyl-CoA + NAD+ ⇌ 3-Oxoacyl-CoA + H+ + NADH in the cytosol. (3S)-3-Hydroxyacyl-CoA:NAD+ oxidoreductase, encoded by WP_017399136.1 or B801_RS0106485 or B801_RS0102750 or WP_017400279.1 or B801_RS0100770 or B801_RS0111840 or WP_017399683.1 or WP_017399765.1 or B801_RS0116395.
- 3-Hydroxybutanoyl-CoA + NADP+ ⇌ Acetoacetyl-CoA + 2 H+ + NADPH in the cytosol. (S)-3-Hydroxybutanoyl-CoA:NADP+ oxidoreductase, encoded by B801_RS0106485.
- clupanodonyl CoA + H2O → clupanodonic acid + CoA + H+ in the cytosol. Palmitoyl Coenzyme A Hydrolase (EC 3.1.2.2), encoded by WP_017400075.1 or B801_RS0114460 or B801_RS0104075 or WP_000402510.1.
- 11Z,14Z,17Z-Eicosatrienoyl Coenzyme A + H2O → 11,14,17-Eicosatrienoic acid + CoA + H+ in the cytosol. Palmitoyl Coenzyme A Hydrolase (EC 3.1.2.2), encoded by WP_000402510.1 or B801_RS0104075 or B801_RS0114460 or WP_017400075.1.
- adrenyl coenzyme A + H2O → adrenic acid + CoA + H+ in the cytosol. Palmitoyl Coenzyme A Hydrolase (EC 3.1.2.2), encoded by WP_017400075.1 or B801_RS0104075 or B801_RS0114460 or WP_000402510.1.
- (R)-10-Hydroxystearate ⇌ H2O + octadecenoate (n-C18:1) in the cytosol. (R)-10-Hydroxystearate 10-hydro-lyase, encoded by B801_RS0102480.
- O2 + Palmitoyl-CoA (n-C16:0CoA) + All-trans-Retinol → Retinyl Palmitate + CoA + H2O in the cytosol. Palmitoyl-CoA:retinol O-acyltransferase, encoded by B801_RS0103650 or WP_005302202.1.
- H2O + leukotriene C4(2-) ⇌ L-glutamate + Leukotriene D4 in the cytosol. (5-Glutamyl)-Peptide:Amino-Acid 5-Glutamyltransferase Arachidonic Acid Metabolism (EC 3.4.19.14), encoded by WP_017399827.1.

Genes: B801_RS0110235, B801_RS0116390, B801_RS0116345, B801_RS0104690, B801_RS0102745, B801_RS0106490, WP_000930802.1, WP_017399578.1, WP_017399182.1, WP_017385602.1, WP_016802596.1, B801_RS0104160, WP_017398901.1, B801_RS0109075, WP_002118029.1, WP_000402510.1, B801_RS0104075, B801_RS0114460, WP_017400075.1, WP_017399136.1, B801_RS0106485, B801_RS0102750, WP_017400279.1, B801_RS0100770, B801_RS0111840, WP_017399683.1, WP_017399765.1, B801_RS0116395, B801_RS0102480, B801_RS0106095, WP_017399798.1, B801_RS0112250, B801_RS0103650, WP_005302202.1, WP_017399827.1